AGORA 1.03 Helicobacter canadensis MIT 98-5491: Glycine, serine, alanine, and threonine metabolism
Organism: Helicobacter canadensis MIT 98-5491
12 reactions and 12 genes.

reaction | equation | compartment | EC | gene rule | PMID
AOBUTDs: L-2-amino-3-oxobutanoate decarboxylation (spontaneous) | L-2-amino-3-oxobutanoic acid + H+ => ammonioacetone + CO2 | cytosol | 1.1.1.381 | - | -
ASPKi: aspartate kinase, irreversible | L-aspartate(1-) + ATP => 4-Phospho-L-aspartate + ADP | cytosol | - | 537970.15.peg.1051 or 537970.15.peg.871 | -
ASAD: aspartate-semialdehyde dehydrogenase | L-Aspartate 4-semialdehyde + NADP+ + phosphate <=> 4-Phospho-L-aspartate + H+ + NADPH | cytosol | 1.2.1.11 | 537970.15.peg.1046 | -
HSDx: homoserine dehydrogenase (NADH) | L-homoserine + NAD+ <=> L-Aspartate 4-semialdehyde + H+ + NADH | cytosol | - | 537970.15.peg.10 | -
HSDy: homoserine dehydrogenase (NADPH) | L-homoserine + NADP+ <=> L-Aspartate 4-semialdehyde + H+ + NADPH | cytosol | 1.1.1.3 | 537970.15.peg.10 | -
HSK: homoserine kinase | ATP + L-homoserine => ADP + H+ + O-phosphonato-L-homoserine(2-) | cytosol | 2.7.1.39 | 537970.15.peg.1541 or 537970.15.peg.860 | -
THRS: Threonine Synthase | H2O + O-phosphonato-L-homoserine(2-) => phosphate + L-threonine | cytosol | 4.2.3.1 | 537970.15.peg.1355 | -
THRD_L: L-Threonine Deaminase | L-threonine => 2-Oxobutanoate + Ammonium | cytosol | 4.3.1.19 | 537970.15.peg.566 | -
PGCDr: 3-Phospho-D-glycerateNAD+ 2-oxidoreductase | 3-Phospho-D-glycerate + NAD+ <=> 3-phosphonatooxypyruvate(3-) + H+ + NADH | cytosol | - | 537970.15.peg.650 | -
PSERT: Phosphoserine Transaminase | 3-phosphonatooxypyruvate(3-) + L-glutamate(1-) => 2-Oxoglutarate + O-Phospho-L-serine | cytosol | 2.6.1.52 | 537970.15.peg.752 | -
PSP_L: Phosphoserine Phosphatase (L-Serine) | H2O + O-Phospho-L-serine => phosphate + L-serine | cytosol | 3.1.3.3 | 537970.15.peg.1103 | -
GHMT2r: Glycine Hydroxymethyltransferase, Reversible | L-serine + 5,6,7,8-Tetrahydrofolate <=> Glycine + H2O + 5,10-Methylenetetrahydrofolate | cytosol | 2.1.2.1 | 537970.15.peg.1346 | -